One subsystem of cglutamicum_growth_product_cost (HamedRst/GEM-engine), a genome-scale metabolic model of Corynebacterium glutamicum ATCC 13032: 558 reactions and 478 genes (part 3 of 3).

reaction | equation | compartment | EC | gene rule | PMID
4 hydroxybenzoate NADPHoxygen oxidoreductase  3 hydroxylating | 4-Hydroxybenzoate + H+ + O2 + NADPH -> 3,4-Dihydroxybenzoate + H2O + NADP+ | cytosol | 1.14.13.33, 1.14.13.2 | lcl_NC_006958_1_prot_WP_011265680_1_1044 | -
Adenylate kinase | ATP + AMP <-> 2 ADP | cytosol | 2.7.4.3 | lcl_NC_006958_1_prot_WP_003854403_1_537 | -
Adentylate kinase (GTP) | GTP + AMP <-> GDP + ADP | cytosol | 2.7.4.4, 2.7.4.10 | lcl_NC_006958_1_prot_WP_003854403_1_537 | -
Oxoglutarate dehydrogenase (dihydrolipoamide S-succinyltransferase) | S Succinyldihydrolipoamide + CoA -> Dihydrolipoamide + Succinyl-CoA | cytosol | 2.3.1.61 | lcl_NC_006958_1_prot_WP_011014958_1_2098 | -
Pyruvate dehydrogenase (dihydrolipoamide dehydrogenase) reversible | NAD+ + Dihydrolipoamide -> NADH + Lipoamide + H+ | cytosol | 1.8.1.4, 1.8.1.- | lcl_NC_006958_1_prot_WP_011013602_1_357 or lcl_NC_006958_1_prot_WP_011013815_1_665 | -
Alcohol dehydrogenase (glycerol) | NADH + D-Glyceraldehyde + H+ <-> NAD+ + Glycerol | cytosol | 1.1.1.72, 1.1.1.21 | lcl_NC_006958_1_prot_WP_011015597_1_2920 | -
Glycerol kinase | ATP + Glycerol -> H+ + ADP + Glycerol 3-phosphate | cytosol | 2.7.1.30 | lcl_NC_006958_1_prot_WP_003857839_1_2760 | -
Alcohol dehydrogenase (butanol) | Butanol + NAD+ <-> NADH + H+ + Butanal | cytosol | 1.1.1.- | lcl_NC_006958_1_prot_WP_011015597_1_2920 | -
Aldehyde dehydrogenase (butanal, NAD) | H2O + NAD+ + Butanal -> NADH + 2 H+ + Butyrate (n-C4:0) | cytosol | - | lcl_NC_006958_1_prot_WP_011013720_1_527 or lcl_NC_006958_1_prot_WP_011015295_1_2545 | -
Aldose reductase (acetol) | Acetol + H+ + NADPH -> (S)-Propane-1,2-diol + NADP+ | cytosol | - | lcl_NC_006958_1_prot_WP_011015597_1_2920 | -
N-acetylmannosamine 6-phosphate epimerase | N-Acetyl-D-mannosamine 6-phosphate <-> N-Acetyl-D-glucosamine 6-phosphate | cytosol | 5.1.3.9 | lcl_NC_006958_1_prot_WP_011015278_1_2526 | -
N-acetylglucosamine-6-phosphate deacetylase | H2O + N-Acetyl-D-glucosamine 6-phosphate -> Acetate + D-Glucosamine 6-phosphate | cytosol | 3.5.1.25 | lcl_NC_006958_1_prot_WP_011265984_1_2523 | -
AMP nucleosidase | H2O + AMP -> Adenine + Alpha-D-Ribose 5-phosphate | cytosol | 3.2.2.4 | lcl_NC_006958_1_prot_WP_011013386_1_96 | -
Alanyl aminopeptidase (cys-gly) | H2O + Cys-Gly -> L-Cysteine + Glycine | cytosol | 3.4.11.23, 3.4.13.-, 3.4.11.1, 3.4.11.2, 3.4.13.18 | lcl_NC_006958_1_prot_WP_011015108_1_2305 or lcl_NC_006958_1_prot_WP_011265897_1_2096 | -
ATP synthase (four protons for one ATP) (periplasm) | 4 H+ [periplasm] + ADP [cytosol] + Phosphate [cytosol] <-> ATP [cytosol] + H2O [cytosol] + 3 H+ [cytosol] | several | 3.6.3.14 | lcl_NC_006958_1_prot_WP_003854856_1_1170 | -
Benzoate 1,2-dioxygenase | NADH + H+ + O2 + Benzoate -> NAD+ + Cis-1,2-Dihydroxycyclohexa-3,5-diene-1-carboxylate | cytosol | 1.14.12.10 | lcl_NC_006958_1_prot_WP_011015095_1_2287 or (lcl_NC_006958_1_prot_WP_003859226_1_2288 and lcl_NC_006958_1_prot_WP_011015095_1_2287) or (lcl_NC_006958_1_prot_WP_003859226_1_2288 and lcl_NC_006958_1_prot_WP_011015094_1_2286 and lcl_NC_006958_1_prot_WP_011015095_1_2287) | -
1,2-dihydrodihydroxybenzoate dehydrogenase | NAD+ + Cis-1,2-Dihydroxycyclohexa-3,5-diene-1-carboxylate -> NADH + Catechol + CO2 | cytosol | 1.3.1.25 | lcl_NC_006958_1_prot_WP_011015096_1_2289 | -
Catechol 1,2-dioxygenase; | Catechol + O2 -> 2 H+ + Cis,cis-Muconate | cytosol | 1.13.11.1 | lcl_NC_006958_1_prot_WP_011015093_1_2285 | -
Muconate cycloisomerase | Cis,cis-Muconate + H+ <-> Mucolactone | cytosol | 5.5.1.1 | lcl_NC_006958_1_prot_WP_011015092_1_2284 | -
Choline dehydrogenase | NAD+ + Choline -> NADH + Betaine aldehyde + H+ | cytosol | 1.1.1.1, 1.1.1.- | lcl_NC_006958_1_prot_WP_011014164_1_1124 | -
Betaine-aldehyde dehydrogenase | NAD+ + H2O + Betaine aldehyde -> NADH + 2 H+ + Glycine betaine | cytosol | 1.2.1.8 | lcl_NC_006958_1_prot_WP_011013720_1_527 | -
Betaine-aldehyde dehydrogenase | H2O + Betaine aldehyde + NADP+ -> 2 H+ + NADPH + Glycine betaine | cytosol | 1.2.1.8 | lcl_NC_006958_1_prot_WP_011013720_1_527 | -
Cardiolipin synthase (periplasmic, n-C12:0) | 2 Phosphatidylglycerol (didodecanoyl, n-C12:0) <-> Glycerol + Cardiolipin (tetradodecanoyl, n-C12:0) | periplasm | - | lcl_NC_006958_1_prot_WP_003853689_1_2617 | -
Cardiolipin synthase (periplasmic, n-C14:0) | 2 Phosphatidylglycerol (ditetradecanoyl, n-C14:0) <-> Glycerol + Cardiolipin (tetratetradecanoyl, n-C14:0) | periplasm | - | lcl_NC_006958_1_prot_WP_003853689_1_2617 | -
Cardiolipin synthase (periplasmic, n-C16:0) | 2 Phosphatidylglycerol (dihexadecanoyl, n-C16:0) <-> Glycerol + Cardiolipin (tetrahexadecanoyl, n-C16:0) | periplasm | - | lcl_NC_006958_1_prot_WP_003853689_1_2617 | -
Cardiolipin synthase (periplasmic, n-C16:1) | 2 Phosphatidylglycerol (dihexadec-9-enoyl, n-C16:1) <-> Cardiolipin (tetrahexadec-9-enoyl, n-C16:1) + Glycerol | periplasm | - | lcl_NC_006958_1_prot_WP_003853689_1_2617 | -
Cardiolipin synthase (periplasmic, n-C18:0) | 2 Phosphatidylglycerol (dioctadecanoyl, n-C18:0) <-> Cardiolipin (tetraoctadecanoyl, n-C18:0) + Glycerol | periplasm | - | lcl_NC_006958_1_prot_WP_003853689_1_2617 | -
Cardiolipin synthase (periplasmic, n-C18:1) | 2 Phosphatidylglycerol (dioctadec-11-enoyl, n-C18:1) <-> Cardiolipin (tetraoctadec-11-enoyl, n-C18:1) + Glycerol | periplasm | - | lcl_NC_006958_1_prot_WP_003853689_1_2617 | -
CYSTGL_1 | H2O + L Cystathionine -> Ammonium + L-Cysteine + 2-Oxobutanoate | cytosol | - | lcl_NC_006958_1_prot_WP_011015376_1_2659 | -
Cytidine hydrolase | H2O + Cytidine -> Cytosine + D-Ribose | cytosol | 3.2.2.3, 3.2.2.8 | lcl_NC_006958_1_prot_WP_011014308_1_1324 or lcl_NC_006958_1_prot_WP_011014797_1_1875 | -
Cytosine deaminase | H2O + H+ + Cytosine -> Uracil + Ammonium | cytosol | 3.5.4.1 | lcl_NC_006958_1_prot_WP_003855650_1_228 or lcl_NC_006958_1_prot_WP_011013369_1_77 | -
Ribokinase | ATP + D-Ribose -> Alpha-D-Ribose 5-phosphate + H+ + ADP | cytosol | 2.7.1.15 | lcl_NC_006958_1_prot_WP_011014310_1_1326 | -
Diaminohydroxyphosphoribosylaminopryrimidine deaminase (25drapp) | 2,5-Diamino-6-(ribosylamino)-4-(3H)-pyrimidinone 5'-phosphate + H2O + H+ -> Ammonium + 5-Amino-6-(5'-phosphoribosylamino)uracil | cytosol | 3.5.4.26 | lcl_NC_006958_1_prot_WP_011014471_1_1552 | -
Dihydropteroate synthase | 4-Aminobenzoate + 6-hydroxymethyl-dihydropterin pyrophosphate -> Dihydropteroate + Diphosphate | cytosol | 2.5.1.15 | lcl_NC_006958_1_prot_WP_003853803_1_2569 or lcl_NC_006958_1_prot_WP_003855021_1_1078 | -
2-dehydropantoate 2-reductase | 2-Dehydropantoate + H+ + NADPH -> (R)-Pantoate + NADP+ | cytosol | 1.1.1.169 | lcl_NC_006958_1_prot_WP_011014114_1_1056 | -
FAD reductase | NADH + H+ + FAD -> FADH2 + NAD+ | cytosol | 1.5.1.37, 1.5.1.36, 1.5.1.45 | lcl_NC_006958_1_prot_WP_011014383_1_1423 | -
FMNH2-dependent monooxygenase | O2 + Isethionic acid + Reduced FMN -> H2O + H+ + Sulfite + FMN + Glycolaldehyde | cytosol | 1.14.14.5 | lcl_NC_006958_1_prot_WP_011014210_1_1184 | -
FMN adenylyltransferase | ATP + H+ + FMN -> FAD + Diphosphate | cytosol | 2.7.7.2 | lcl_NC_006958_1_prot_WP_011014798_1_1876 | -
FMN dependent monooxygenase  ethanesulfonate | Ethanesulfonate + Flavin mononucleotide reduced + O2 -> Acetaldehyde + H2O + H+ + FMN + Sulfite | cytosol | - | lcl_NC_006958_1_prot_WP_011014210_1_1184 | -
Alcohol dehydrogenase  reverse rxn  acetaldehyde   ethanol | NADH + Acetaldehyde + H+ -> NAD+ + Ethanol | cytosol | 1.1.1.1, 1.1.1.71 | lcl_NC_006958_1_prot_WP_011014164_1_1124 or lcl_NC_006958_1_prot_WP_011015397_1_2680 | -
Alcohol dehydrogenase (ethanol) | Ethanol + NAD+ <-> NADH + H+ + Acetaldehyde | cytosol | 1.1.1.1, 1.1.1.71 | lcl_NC_006958_1_prot_WP_011014164_1_1124 or lcl_NC_006958_1_prot_WP_011015397_1_2680 or lcl_NC_006958_1_prot_WP_011015597_1_2920 | -
Alcohol dehydrogenase (ethanol, NADP) | Acetaldehyde + H+ + NADPH -> NADP+ + Ethanol | cytosol | 1.1.1.71, 1.1.1.184, 1.1.1.2, 1.1.1.1, 1.1.1.21 | lcl_NC_006958_1_prot_WP_011013571_1_326 | -
Aldehyde dehydrogenase (acetaldehyde, NAD) | NAD+ + H2O + Acetaldehyde -> NADH + Acetate + 2 H+ | cytosol | 1.2.1.5, 1.2.1.3 | lcl_NC_006958_1_prot_WP_011013720_1_527 or lcl_NC_006958_1_prot_WP_011015295_1_2545 or lcl_NC_006958_1_prot_WP_011015386_1_2669 or lcl_NC_006958_1_prot_WP_011265946_1_2345 | -
Aldehyde dehydrogenase (acetaldehyde, NADP) | H2O + Acetaldehyde + NADP+ -> Acetate + NADPH + 2 H+ | cytosol | 1.2.1.5, 1.2.1.4, 1.2.1.- | lcl_NC_006958_1_prot_WP_011013720_1_527 or lcl_NC_006958_1_prot_WP_011015386_1_2669 | -
FmnRD dependent monooxygenase  methanesulfonate | O2 + Methanesulfonate + Flavin mononucleotide reduced -> Sulfite + H2O + FMN + H+ + Formaldehyde | cytosol | - | lcl_NC_006958_1_prot_WP_011014210_1_1184 | -
Aldehyde dehydrogenase  formaldehyde  NAD | NAD+ + H2O + Formaldehyde -> NADH + 2 H+ + Formate | cytosol | 1.2.1.46 | lcl_NC_006958_1_prot_WP_003863269_1_315 or lcl_NC_006958_1_prot_WP_011013571_1_326 or lcl_NC_006958_1_prot_WP_011013720_1_527 or lcl_NC_006958_1_prot_WP_011015295_1_2545 | -
FMNH2-dependent monooxygenase (methanesulfonate) | Methanesulfonate + Reduced FMN + O2 -> Formaldehyde + H2O + H+ + FMN + Sulfite | cytosol | 1.14.14.34, 1.14.14.5 | lcl_NC_006958_1_prot_WP_011014210_1_1184 | -
FMN dependent monooxygenase  butanesulfonate | Butanesulfonate + Flavin mononucleotide reduced + O2 -> Butanal + H2O + H+ + FMN + Sulfite | cytosol | - | lcl_NC_006958_1_prot_WP_011014210_1_1184 | -
FMNH2-dependent monooxygenase (ethanesulfonate) | O2 + Reduced FMN + Ethanesulfonate -> Acetaldehyde + H2O + H+ + FMN + Sulfite | cytosol | - | lcl_NC_006958_1_prot_WP_011014210_1_1184 | -
FMN dependent monooxygenase  hexanesulfonate | Hexanesulfonate + Flavin mononucleotide reduced + O2 -> H2O + H+ + FMN + Hexanal + Sulfite | cytosol | - | lcl_NC_006958_1_prot_WP_011014210_1_1184 | -
Aldehyde dehydrogenase  hexanal  NAD | NAD+ + H2O + Hexanal -> NADH + 2 H+ + Hexanoate (n-C6:0) | cytosol | 1.2.1.5, 1.2.1.36, 1.2.1.3, 1.2.1.48 | lcl_NC_006958_1_prot_WP_011013720_1_527 or lcl_NC_006958_1_prot_WP_011015295_1_2545 | -
FMNH2-dependent monooxygenase (butanesulfonate) | Reduced FMN + O2 + Butanesulfonate -> FMN + Butanal + Sulfite + H2O + H+ | cytosol | 1.14.14.5 | lcl_NC_006958_1_prot_WP_011014210_1_1184 | -
FMN dependent monooxygenase  taurine | O2 + Flavin mononucleotide reduced + Taurine -> Aminoacetaldehyde + H2O + H+ + Sulfite + FMN | cytosol | - | lcl_NC_006958_1_prot_WP_011014210_1_1184 | -
Aldehyde dehydrogenase  aminoacetaldehyde  NAD | Aminoacetaldehyde + NAD+ + H2O -> NADH + H+ + Glycine | cytosol | - | lcl_NC_006958_1_prot_WP_011013720_1_527 or lcl_NC_006958_1_prot_WP_011015295_1_2545 | -
FMN dependent monooxygenase  sulfoacetate | Sulfoacetate + Flavin mononucleotide reduced + O2 -> Glyoxylate + H2O + H+ + FMN + Sulfite | cytosol | - | lcl_NC_006958_1_prot_WP_011014210_1_1184 | -
Glyoxylate oxidase | Glyoxylate + H2O + NAD+ -> NADH + 2 H+ + Oxalate | cytosol | - | lcl_NC_006958_1_prot_WP_011013720_1_527 or lcl_NC_006958_1_prot_WP_011015295_1_2545 or lcl_NC_006958_1_prot_WP_011015386_1_2669 | -
FMNH2-dependent monooxygenase (sulfoacetate) | Reduced FMN + O2 + Sulfoacetate -> Glyoxylate + FMN + H2O + H+ + Sulfite | cytosol | - | lcl_NC_006958_1_prot_WP_011014210_1_1184 | -
FMN dependent monooxygenase  isethionate | Isethionate + Flavin mononucleotide reduced + O2 -> Glycolaldehyde + H2O + H+ + FMN + Sulfite | cytosol | - | lcl_NC_006958_1_prot_WP_011014210_1_1184 | -
FMNH2 dependent monooxygenase | O2 + Taurine + Reduced FMN -> Sulfite + Aminoacetaldehyde + H+ + FMN + H2O | cytosol | - | lcl_NC_006958_1_prot_WP_011014210_1_1184 | -
Aminoacetaldehyde oxidation | NAD+ + H2O + Aminoacetaldehyde -> NADH + 2 H+ + Glycine | cytosol | - | lcl_NC_006958_1_prot_WP_011015386_1_2669 | -
Beta-fructofuranosidase | Sucrose 6-phosphate + H2O -> D-Fructose + D-Glucose 6-phosphate | cytosol | 3.2.1.26 | lcl_NC_006958_1_prot_WP_011014131_1_1083 or lcl_NC_006958_1_prot_WP_020948636_1_2521 | -
Folate reductase | Folate + NADPH + H+ -> 7,8-Dihydrofolate + NADP+ | cytosol | 1.5.1.3 | lcl_NC_006958_1_prot_WP_011013924_1_819 | -
Glutamate-5-semialdehyde dehydrogenase | H+ + L-Glutamate 5-phosphate + NADPH -> L-Glutamate 5-semialdehyde + Phosphate + NADP+ | cytosol | 1.2.1.41 | lcl_NC_006958_1_prot_WP_003859321_1_2237 | -
Glutamate 5 semialdehyde dehydrogenase | NADH + L-Glutamate 5-phosphate + H+ -> NAD+ + Phosphate + L-Glutamate 5-semialdehyde | cytosol | 1.2.1.41 | lcl_NC_006958_1_prot_WP_003859321_1_2237 | -
Galactokinase | ATP + D-Galactose <-> Alpha-D-Galactose 1-phosphate + H+ + ADP | cytosol | 2.7.1.6 | lcl_NC_006958_1_prot_WP_003856970_1_2121 | -
D-Glyceraldehyde dehydrogenase | D-Glyceraldehyde + NAD+ + H2O -> (R)-Glycerate + NADH + 2 H+ | cytosol | 1.2.1.3 | lcl_NC_006958_1_prot_WP_011013720_1_527 or lcl_NC_006958_1_prot_WP_011015295_1_2545 or lcl_NC_006958_1_prot_WP_011015386_1_2669 | -
Glycerate kinase | ATP + (R)-Glycerate -> H+ + ADP + 3-Phospho-D-glycerate | cytosol | 2.7.1.31 | lcl_NC_006958_1_prot_WP_011014866_1_1973 or lcl_NC_006958_1_prot_WP_080558832_1_1792 | -
Phosphoglycerate dehydrogenase | NAD+ + 3-Phospho-D-glycerate -> NADH + 3-Phosphohydroxypyruvate + H+ | cytosol | 1.1.1.95 | lcl_NC_006958_1_prot_WP_003854094_1_1246 | -
Phosphoglycerate mutase | D-Glycerate 2-phosphate <-> 3-Phospho-D-glycerate | cytosol | 5.4.2.11, 5.4.2.12, 5.4.2.1 | lcl_NC_006958_1_prot_WP_003855496_1_392 or lcl_NC_006958_1_prot_WP_003859605_1_2123 or lcl_NC_006958_1_prot_WP_011013662_1_443 | -
Glycerate kinase | ATP + (R)-Glycerate -> H+ + ADP + D-Glycerate 2-phosphate | cytosol | 2.7.1.165, 2.7.1.31 | lcl_NC_006958_1_prot_WP_011014866_1_1973 | -
Hydroxyacylglutathione hydrolase | (R)-S-Lactoylglutathione + H2O -> H+ + D-Lactate + Reduced glutathione | cytosol | 3.1.2.6 | lcl_NC_006958_1_prot_WP_011013350_1_53 or lcl_NC_006958_1_prot_WP_011013561_1_316 or lcl_NC_006958_1_prot_WP_011014510_1_1602 or lcl_NC_006958_1_prot_WP_020948499_1_287 | -
Glutathione peridoxase | Hydrogen peroxide + 2 Reduced glutathione -> Oxidized glutathione + 2 H2O | cytosol | 1.11.1.9 | lcl_NC_006958_1_prot_WP_011015234_1_2471 | -
Gluconokinase | ATP + D-Gluconate -> 6-Phospho-D-gluconate + H+ + ADP | cytosol | 2.7.1.12 | lcl_NC_006958_1_prot_WP_011015160_1_2364 or lcl_NC_006958_1_prot_WP_011015563_1_2876 | -
GTP cyclohydrolase I | GTP + H2O -> 2-Amino-4-hydroxy-6-(erythro-1,2,3-trihydroxypropyl)dihydropteridine triphosphate + Formate + H+ | cytosol | 3.5.4.16 | lcl_NC_006958_1_prot_WP_011015316_1_2570 | -
Alkaline phosphatase  Dihydroneopterin | 2-Amino-4-hydroxy-6-(erythro-1,2,3-trihydroxypropyl)dihydropteridine triphosphate + 3 H2O -> Dihydroneopterin + 2 H+ + 3 Phosphate | cytosol | 3.1.3.1 | lcl_NC_006958_1_prot_WP_011015136_1_2334 | -
GTP cyclohydrolase II | GTP + 3 H2O -> 2 5 Diamino 6 hydroxy 4 5 phosphoribosylamino pyrimidine + 2 H+ + Diphosphate + Formate | cytosol | - | lcl_NC_006958_1_prot_WP_003856016_1_1550 | -
Diaminohydroxyphosphoribosylaminopyrimidine deaminase | 2 5 Diamino 6 hydroxy 4 5 phosphoribosylamino pyrimidine + H2O + H+ -> Ammonium + 5-Amino-6-(5'-phosphoribosylamino)uracil | cytosol | - | lcl_NC_006958_1_prot_WP_011014471_1_1552 | -
GTP diphosphokinase | ATP + GTP -> H+ + AMP + Guanosine 3'-diphosphate 5'-triphosphate | cytosol | 2.7.6.5 | lcl_NC_006958_1_prot_1142 or lcl_NC_006958_1_prot_WP_011265777_1_1606 | -
GTP diphosphohydrolase | GTP + 2 H2O -> 2 H+ + GMP + 2 Phosphate | cytosol | 3.6.1.5 | lcl_NC_006958_1_prot_WP_011265777_1_1606 | -
Glucuronate isomerase (D-glucuronate) | D-Glucuronate <-> D-Fructuronate | cytosol | 5.3.1.12 | lcl_NC_006958_1_prot_WP_011015159_1_2363 | -
Mannonate oxidoreductase | D-Mannonate + NAD+ <-> NADH + H+ + D-Fructuronate | cytosol | 1.1.1.57 | lcl_NC_006958_1_prot_WP_011013396_1_110 | -
Glucuronate isomerase (D-galacturonate) | D-Galacturonate <-> D-Tagaturonate | cytosol | 5.3.1.12 | lcl_NC_006958_1_prot_WP_011015159_1_2363 | -
Carboxylic acid dissociation | CO2 + H2O <-> Carbonic acid | cytosol | - | lcl_NC_006958_1_prot_WP_003853851_1_2546 | -
HCO3 equilibration reaction | H2O + CO2 <-> H+ + Bicarbonate | cytosol | 4.2.1.1 | lcl_NC_006958_1_prot_WP_003853851_1_2546 (can also be spontaneous) | -
Propionyl-CoA carboxylase | Propanoyl-CoA + ATP + Bicarbonate -> H+ + ADP + (S)-Methylmalonyl-CoA + Phosphate | cytosol | 6.4.1.3 | lcl_NC_006958_1_prot_WP_011013826_1_677 | -
Hydroxyethylthiazole kinase | ATP + 4-Methyl-5-(2-hydroxyethyl)-thiazole -> 4-Methyl-5-(2-phosphoethyl)-thiazole + ADP + H+ | cytosol | 2.7.1.50 | lcl_NC_006958_1_prot_WP_011014383_1_1423 | -
Histidinol dehydrogenase | 2 NAD+ + L-Histidinol + H2O -> 2 NADH + L-Histidine + 3 H+ | cytosol | 1.1.1.23 | lcl_NC_006958_1_prot_WP_011014881_1_1994 | -
4 hydroxyphenylacetate 3 monooxygenase nadh | NADH + O2 + H+ + 4-Hydroxyphenylacetate -> H2O + 3-4-Dihydroxyphenylacetate + NAD+ | cytosol | 1.14.14.9 | lcl_NC_006958_1_prot_WP_011014383_1_1423 | -
2-amino-4-hydroxy-6-hydroxymethyldihydropteridine diphosphokinase | ATP + 2 Amino 4 hydroxy 6 hydroxymethyl 7 8 dihydropteridine -> AMP + H+ + 2 Amino 4 hydroxy 6 hydroxymethyl 7 8 dihydropteridine diphosphate | cytosol | - | lcl_NC_006958_1_prot_WP_011015314_1_2567 | -
Dihydropteroate synthase | 4-Aminobenzoate + 2 Amino 4 hydroxy 6 hydroxymethyl 7 8 dihydropteridine diphosphate -> Dihydropteroate + Diphosphate | cytosol | 2.5.1.15 | lcl_NC_006958_1_prot_WP_003853803_1_2569 or lcl_NC_006958_1_prot_WP_003855021_1_1078 | -
HSDx | NADH + L-Aspartate 4-semialdehyde + H+ -> L-Homoserine + NAD+ | cytosol | - | lcl_NC_006958_1_prot_WP_003854900_1_1147 | -
Homoserine kinase | L-Homoserine + ATP -> O-Phospho-L-homoserine + H+ + ADP | cytosol | 2.7.1.39 | lcl_NC_006958_1_prot_WP_011014183_1_1148 | -
Threonine synthase | O-Phospho-L-homoserine + H2O -> L-Threonine + Phosphate | cytosol | 4.2.3.1 | lcl_NC_006958_1_prot_WP_011014964_1_2110 | -
L-threonine deaminase | L-Threonine -> Ammonium + 2-Oxobutanoate | cytosol | 4.3.1.19 | lcl_NC_006958_1_prot_WP_003862033_1_2019 or lcl_NC_006958_1_prot_WP_011014022_1_951 or lcl_NC_006958_1_prot_WP_011014507_1_1599 | -
Homoserine dehydrogenase (NADPH) | L-Aspartate 4-semialdehyde + NADPH + H+ -> L-Homoserine + NADP+ | cytosol | 1.1.1.3 | lcl_NC_006958_1_prot_WP_003854900_1_1147 | -
Isochorismate synthase | Chorismate <-> Isochorismate | cytosol | 5.4.4.2 | lcl_NC_006958_1_prot_WP_011014263_1_1254 | -
Isocitrate lyase | Isocitrate -> Glyoxylate + Succinate | cytosol | 4.1.3.1 | lcl_NC_006958_1_prot_WP_003859378_1_2213 | -
Inosine hydrolase | H2O + Inosine -> Hypoxanthine + D-Ribose | cytosol | 3.2.2.1, 3.2.2.2, 3.2.2.8 | lcl_NC_006958_1_prot_WP_011015421_1_2707 | -
3-isopropylmalate dehydrogenase | 3-Carboxy-2-hydroxy-4-methylpentanoate + NAD+ -> NADH + H+ + 3-Carboxy-4-methyl-2-oxopentanoate | cytosol | 1.1.1.85 | lcl_NC_006958_1_prot_WP_011014258_1_1248 | -
3-isopropylmalate dehydratase | 3-Carboxy-2-hydroxy-4-methylpentanoate <-> 2-Isopropylmaleate + H2O | cytosol | 4.2.1.33 | lcl_NC_006958_1_prot_WP_011014281_1_1274 and lcl_NC_006958_1_prot_WP_011014282_1_1275 | -
Lactaldehyde dehydrogenase | L-Lactaldehyde + NAD+ + H2O -> NADH + 2 H+ + L-Lactate | cytosol | 1.2.1.22 | lcl_NC_006958_1_prot_WP_011013720_1_527 or lcl_NC_006958_1_prot_WP_011015295_1_2545 or lcl_NC_006958_1_prot_WP_011015386_1_2669 | -
Mannose 1 phosphate guanylyltransferase | GTP + H+ + D-Mannose 1-phosphate -> GDP-D-mannose + Diphosphate | cytosol | 2.7.7.13 | lcl_NC_006958_1_prot_WP_011013863_1_717 | -
Mannose-1-phosphate guanylyltransferase (GDP) | GDP + H+ + D-Mannose 1-phosphate -> GDP-D-mannose + Phosphate | cytosol | 2.7.7.22 | lcl_NC_006958_1_prot_WP_011013863_1_717 | -
Methyl cis aconitase | 2-Methylcitrate <-> Methylisocitrate | cytosol | - | lcl_NC_006958_1_prot_WP_003860267_1_2417 | -
NAD diphosphatase | NAD+ + H2O -> AMP + 2 H+ + NMN | cytosol | 3.6.1.9, 3.6.1.22 | lcl_NC_006958_1_prot_WP_011013881_1_754 or lcl_NC_006958_1_prot_WP_011014227_1_1208 | -
Nicotinamide ribonucleotide phosphohydrolase | H2O + NMN -> N Ribosylnicotinamide + Phosphate | cytosol | 3.1.3.5, 3.1.3.- | lcl_NC_006958_1_prot_WP_011013325_1_23 | -
NAD kinase | ATP + NAD+ -> H+ + ADP + NADP+ | cytosol | 2.7.1.23 | lcl_NC_006958_1_prot_WP_011014345_1_1373 | -
Nucleoside-diphosphate kinase (ATP:GDP) | GDP + ATP <-> GTP + ADP | cytosol | 2.7.4.6 | lcl_NC_006958_1_prot_WP_003859294_1_2253 | -
Nicotinate D-ribonucleotide synthase (ATP) | ATP + Nicotinate D-ribonucleoside -> Nicotinate D-ribonucleotide + H+ + ADP | cytosol | 2.7.1.173 | lcl_NC_006958_1_prot_WP_011013325_1_23 | -
Nicotinamidase | H2O + Nicotinamide -> Ammonium + Nicotinate | cytosol | 3.5.1.19 | lcl_NC_006958_1_prot_WP_011015162_1_2366 | -
5'-nucleotidase (UMP) | UMP + H2O -> Uridine + Phosphate | periplasm | 3.1.3.5 | lcl_NC_006958_1_prot_WP_011013569_1_324 | -
Nucleoside-triphosphatase (ATP) | ATP + H2O -> H+ + ADP + Phosphate | cytosol | 3.6.4.13, 3.6.3.44, 3.6.4.12, 3.6.3.43, 3.6.4.11, 3.6.3.42, 3.6.4.10, 3.6.3.49, 3.6.3.48, 3.6.3.47, 3.6.3.46, 3.6.3.52, 3.6.3.51, 3.6.3.50, 3.6.3.12, 3.6.4.1, 3.6.3.11, 3.6.4.2, 3.6.3.10, 3.6.3.54, 3.6.4.3, 3.6.3.53, 3.6.4.4, 3.6.3.16, 3.6.4.5, 3.6.3.15, 3.6.4.6, 3.6.3.14, 3.6.4.7, 3.6.4.8, 3.6.4.9, 3.6.3.19, 3.6.3.18, 3.6.3.17, 3.6.3.23, 3.6.3.22, 3.6.3.21, 3.6.3.20, 3.6.3.27, 3.6.3.26, 3.6.3.25, 3.6.3.24, 3.6.3.29, 3.6.3.28, 3.6.3.30, 3.6.3.2, 3.6.3.34, 3.6.1.5, 3.6.3.3, 3.6.3.33, 3.6.3.32, 3.6.3.4, 3.6.3.31, 3.6.3.5, 3.6.1.8, 3.6.3.38, 3.6.3.6, 3.6.3.37, 3.6.3.7, 3.6.3.36, 3.6.3.8, 3.6.3.35, 3.6.3.9, 3.6.1.15, 3.6.3.39, 3.6.3.41, 3.6.3.40, 3.6.1.3, 3.6.3.1 | lcl_NC_006958_1_prot_WP_003860004_1_1456 or lcl_NC_006958_1_prot_WP_003863555_1_738 or lcl_NC_006958_1_prot_WP_011015390_1_2673 | -
Nucleoside-triphosphatase (GTP) | GTP + H2O -> GDP + H+ + Phosphate | cytosol | 3.6.1.5, 3.6.5.1, 3.6.5.2, 3.6.5.3, 3.6.5.4, 3.6.5.5, 3.6.5.6, 3.6.1.15 | lcl_NC_006958_1_prot_WP_003863555_1_738 | -
Nucleoside triphosphate pyrophosphorylase (xtp) | XTP + H2O -> Diphosphate + H+ + Xanthosine 5'-phosphate | cytosol | 3.6.1.66, 3.6.1.- | lcl_NC_006958_1_prot_WP_011015172_1_2380 | -
Nucleoside triphosphate pyrophosphorylase (gtp) | GTP + H2O -> GMP + Diphosphate + H+ | cytosol | 3.6.1.8, 3.6.1.9, 3.6.1.- | lcl_NC_006958_1_prot_WP_011014016_1_943 | -
Nucleoside triphosphate pyrophosphorylase (atp) | ATP + H2O -> AMP + Diphosphate + H+ | cytosol | 3.6.1.8, 3.6.1.9 | lcl_NC_006958_1_prot_WP_011014016_1_943 | -
Nucleoside triphosphate tripolyhydrolase | GTP + H2O -> Inorganic triphosphate + Guanosine | cytosol | - | lcl_NC_006958_1_prot_WP_011015002_1_2157 | -
Adenylate kinase (Inorganic triphosphate) | Inorganic triphosphate + AMP <-> ADP + Diphosphate | cytosol | 2.7.4.3 | lcl_NC_006958_1_prot_WP_003854403_1_537 | -
Inorganic triphosphatase | Inorganic triphosphate + H2O -> Phosphate + H+ + Diphosphate | cytosol | 3.6.1.25 | lcl_NC_006958_1_prot_WP_004568167_1_950 | -
Orotidine-5'-phosphate decarboxylase | H+ + Orotidine 5'-phosphate -> CO2 + UMP | cytosol | 4.1.1.23 | lcl_NC_006958_1_prot_WP_011014477_1_1563 | -
5 carboxy 2 oxohept 3 enedioate decarboxylation | H+ + 5-Carboxy-2-oxohept-3-enedioate -> 2-Hydroxyhepta-2-4-dienedioate + CO2 | cytosol | - | lcl_NC_006958_1_prot_WP_004567937_1_2890 | -
2-hydroxyhepta-2,4-diene-1,7-dioate isomerase | 2-Hydroxyhepta-2-4-dienedioate <-> 2-Oxohept-3-ene-1,7-dioate | cytosol | - | lcl_NC_006958_1_prot_WP_004567937_1_2890 | -
Pyrroline-5-carboxylate reductase | 2 H+ + 1-Pyrroline-5-carboxylate + NADPH -> L-Proline + NADP+ | cytosol | 1.5.1.2 | lcl_NC_006958_1_prot_WP_003855505_1_400 | -
Pyrroline-5-carboxylate reductase(nadh) | NADH + 2 H+ + 1-Pyrroline-5-carboxylate -> L-Proline + NAD+ | cytosol | 1.5.1.2, 1.5.99.8 | lcl_NC_006958_1_prot_WP_003855505_1_400 | -
Phosphoglycolate phosphatase | 2-Phosphoglycolate + H2O -> Phosphate + Glycolate | cytosol | 3.1.3.18 | lcl_NC_006958_1_prot_WP_003856980_1_2126 or lcl_NC_006958_1_prot_WP_011014410_1_1465 | -
Phenylphosphate synthase | ATP + Phenol + H2O -> AMP + Phosphate + Phenylphosphate + 2 H+ | cytosol | 2.7.9.- | lcl_NC_006958_1_prot_WP_011013724_1_532 and lcl_NC_006958_1_prot_WP_011013725_1_533 | -
Phosphomannomutase | D-Mannose 1-phosphate <-> D-Mannose 6-phosphate | cytosol | 5.4.2.8 | lcl_NC_006958_1_prot_WP_003858287_1_663 or lcl_NC_006958_1_prot_WP_003863574_1_721 or lcl_NC_006958_1_prot_WP_011013744_1_562 | -
Mannose 6-phosphate phosphatase | H2O + D-Mannose 6-phosphate -> D-Mannose + Phosphate | cytosol | - | lcl_NC_006958_1_prot_WP_003858506_1_891 or lcl_NC_006958_1_prot_WP_011014344_1_1371 | -
Inorganic diphosphatase | H2O + Diphosphate -> H+ + 2 Phosphate | cytosol | 3.6.1.1 | lcl_NC_006958_1_prot_WP_004568167_1_950 or lcl_NC_006958_1_prot_WP_011014016_1_943 or lcl_NC_006958_1_prot_WP_011015320_1_2575 | -
Porphobilinogen synthase | 2 5-Amino-4-oxopentanoate -> Porphobilinogen + 2 H2O + H+ | cytosol | 4.2.1.24 | lcl_NC_006958_1_prot_WP_011013646_1_420 | -
Hydroxymethylbilane synthase | 4 Porphobilinogen + H2O -> Hydroxymethylbilane + 4 Ammonium | cytosol | 2.5.1.61, 4.3.1.8 | lcl_NC_006958_1_prot_WP_011013637_1_406 | -
Uroporphyrinogen-III synthase | Hydroxymethylbilane -> Uroporphyrinogen III + H2O | cytosol | 4.2.1.75 | lcl_NC_006958_1_prot_WP_011013645_1_418 | -
Uroporphyrinogen decarboxylase (uroporphyrinogen III) | 4 H+ + Uroporphyrinogen III -> Coproporphyrinogen III + 4 CO2 | cytosol | 4.1.1.37 | lcl_NC_006958_1_prot_WP_011265560_1_424 | -
Prephenate dehydrogenase | Prephenate + NAD+ -> NADH + 3-(4-Hydroxyphenyl)pyruvate + CO2 | cytosol | 1.3.1.12 | lcl_NC_006958_1_prot_WP_011013487_1_226 | -
Prephenate dehydratase | Prephenate + H+ -> H2O + CO2 + Phenylpyruvate | cytosol | 4.2.1.51, 4.2.1.91 | lcl_NC_006958_1_prot_WP_003862609_1_2768 | -
Protoporphyrinogen oxidase (aerobic) | Protoporphyrinogen IX + 1.5 O2 -> 3 H2O + Protoporphyrin | cytosol | 1.3.3.4 | lcl_NC_006958_1_prot_WP_011014198_1_1165 or lcl_NC_006958_1_prot_WP_011265561_1_425 | -
Phosphoribosyl-AMP cyclohydrolase | 1-(5-Phosphoribosyl)-AMP + H2O -> 1-(5-Phosphoribosyl)-5-[(5-phosphoribosylamino)methylideneamino]imidazole-4-carboxamide | cytosol | 3.5.4.19 | lcl_NC_006958_1_prot_WP_011014876_1_1985 | -
1-(5-phosphoribosyl)-5-[(5-phosphoribosylamino)methylideneamino)imidazole-4-carboxamide isomerase | 1-(5-Phosphoribosyl)-5-[(5-phosphoribosylamino)methylideneamino]imidazole-4-carboxamide <-> 5-[(5-phospho-1-deoxyribulos-1-ylamino)methylideneamino]-1-(5-phosphoribosyl)imidazole-4-carboxamide | cytosol | 5.3.1.16 | lcl_NC_006958_1_prot_WP_003856418_1_1988 | -
Putrescine transport via ABC system (periplasm) | ATP [cytosol] + H2O [cytosol] + Putrescine [periplasm] -> Putrescine [cytosol] + Phosphate [cytosol] + H+ [cytosol] + ADP [cytosol] | several | 3.6.3.31 | lcl_NC_006958_1_prot_WP_011013479_1_216 or lcl_NC_006958_1_prot_WP_011013642_1_414 or lcl_NC_006958_1_prot_WP_011014540_1_1639 or lcl_NC_006958_1_prot_WP_011265910_1_2133 or (lcl_NC_006958_1_prot_WP_011013642_1_414 and lcl_NC_006958_1_prot_WP_011013644_1_416) or (lcl_NC_006958_1_prot_WP_011014540_1_1639 and lcl_NC_006958_1_prot_WP_011015122_1_2318) | -
Spermidine synthase | S-Adenosylmethioninamine + Putrescine -> 5-Methylthioadenosine + H+ + Spermidine | cytosol | 2.5.1.16 | lcl_NC_006958_1_prot_WP_003862946_1_2576 or lcl_NC_006958_1_prot_WP_011014223_1_1201 | -
Methylthioadenosine nucleosidase | 5-Methylthioadenosine + H2O -> Adenine + 5-Methylthio-D-ribose | cytosol | 3.2.2.16, 3.2.2.9 | lcl_NC_006958_1_prot_WP_011015392_1_2675 | -
Pyridoxamine kinase | ATP + Pyridoxamine -> Pyridoxamine 5'-phosphate + H+ + ADP | cytosol | 2.7.1.35 | lcl_NC_006958_1_prot_WP_011013969_1_886 | -
Pyridoxal kinase | Pyridoxal + ATP -> H+ + ADP + Pyridoxal 5'-phosphate | cytosol | 2.7.1.35 | lcl_NC_006958_1_prot_WP_011013969_1_886 | -
Pyridoxine kinase | ATP + Pyridoxine -> Pyridoxine 5'-phosphate + H+ + ADP | cytosol | 2.7.1.35 | lcl_NC_006958_1_prot_WP_011013969_1_886 | -
Raffinose hydrolyzing enzyme | Raffinose + H2O -> Melibiose + D-Fructose | cytosol | 3.2.1.26 | lcl_NC_006958_1_prot_WP_011014131_1_1083 or lcl_NC_006958_1_prot_WP_020948636_1_2521 | -
Ribonucleoside-diphosphate reductase (ADP) (glutaredoxin) | Glutaredoxin (reduced) + ADP -> DADP + H2O + Glutaredoxin (oxidized) | cytosol | - | lcl_NC_006958_1_prot_WP_042383447_1_2409 or (lcl_NC_006958_1_prot_WP_011015189_1_2404 and lcl_NC_006958_1_prot_WP_042383447_1_2409) | -
Nucleoside-diphosphate kinase (ATP:dADP) | ATP + DADP <-> DATP + ADP | cytosol | 2.7.4.6 | lcl_NC_006958_1_prot_WP_003859294_1_2253 | -
Nucleoside triphosphate pyrophosphorylase (datp) | DATP + H2O -> DAMP + Diphosphate + H+ | cytosol | 3.6.1.9, 3.6.1.19 | lcl_NC_006958_1_prot_WP_011014016_1_943 | -
Ribonucleoside-diphosphate reductase (GDP) | GDP + Reduced thioredoxin -> Oxidized thioredoxin + DGDP + H2O | cytosol | 1.17.4.1 | lcl_NC_006958_1_prot_WP_003861174_1_2844 or (lcl_NC_006958_1_prot_WP_011015189_1_2404 and lcl_NC_006958_1_prot_WP_042383447_1_2409) | -
Deoxyguanylate kinase (dGMP:ATP) | DGMP + ATP <-> ADP + DGDP | cytosol | 2.7.4.8, 2.7.4.13, 2.7.4.12 | lcl_NC_006958_1_prot_WP_003855988_1_1561 | -
Nucleoside-diphosphate kinase (ATP:dGDP) | ATP + DGDP <-> DGTP + ADP | cytosol | 2.7.4.6 | lcl_NC_006958_1_prot_WP_003859294_1_2253 | -
Nucleoside triphosphate pyrophosphorylase (dgtp) | DGTP + H2O -> DGMP + H+ + Diphosphate | cytosol | 3.6.1.9, 3.6.1.-, 3.6.1.19 | lcl_NC_006958_1_prot_WP_011014016_1_943 | -
Nucleoside triphosphate tripolyhydrolase | DGTP + H2O -> Inorganic triphosphate + Deoxyguanosine | cytosol | 3.1.5.1 | lcl_NC_006958_1_prot_WP_011015002_1_2157 | -
Ribonucleoside-diphosphate reductase (GDP) (glutaredoxin) | GDP + Glutaredoxin (reduced) -> H2O + Glutaredoxin (oxidized) + DGDP | cytosol | - | lcl_NC_006958_1_prot_WP_042383447_1_2409 or (lcl_NC_006958_1_prot_WP_011015189_1_2404 and lcl_NC_006958_1_prot_WP_042383447_1_2409) | -
Ribonucleoside-diphosphate reductase (UDP) (glutaredoxin) | Glutaredoxin (reduced) + UDP -> H2O + Glutaredoxin (oxidized) + DUDP | cytosol | - | lcl_NC_006958_1_prot_WP_042383447_1_2409 or (lcl_NC_006958_1_prot_WP_011015189_1_2404 and lcl_NC_006958_1_prot_WP_042383447_1_2409) | -
Sulfate adenylyltransferase | Sulfate + ATP + H+ -> Diphosphate + Adenosine 5'-phosphosulfate | cytosol | 2.7.7.4 | lcl_NC_006958_1_prot_WP_003862775_1_2685 or (lcl_NC_006958_1_prot_WP_003862775_1_2685 and lcl_NC_006958_1_prot_WP_011015403_1_2686) | -
Adenylyl-sulfate kinase | ATP + Adenosine 5'-phosphosulfate -> H+ + 3'-Phosphoadenylyl sulfate + ADP | cytosol | 2.7.1.25 | lcl_NC_006958_1_prot_WP_011013584_1_339 or (lcl_NC_006958_1_prot_WP_003862775_1_2685 and lcl_NC_006958_1_prot_WP_011015403_1_2686) | -
Phosphoadenylyl-sulfate reductase (thioredoxin) | 3'-Phosphoadenylyl sulfate + Reduced thioredoxin -> Adenosine 3',5'-bisphosphate + Oxidized thioredoxin + 2 H+ + Sulfite | cytosol | 1.8.4.8 | lcl_NC_006958_1_prot_WP_003853541_1_2687 or lcl_NC_006958_1_prot_WP_003861174_1_2844 | -
3',5'-bisphosphate nucleotidase | Adenosine 3',5'-bisphosphate + H2O -> AMP + Phosphate | cytosol | 3.1.3.7, 3.1.3.97 | lcl_NC_006958_1_prot_WP_003862394_1_821 | -
Sulfate adenyltransferase | ATP + Sulfate + GTP + H2O -> Phosphate + GDP + Diphosphate + Adenosine 5'-phosphosulfate | cytosol | 2.7.7.4 | lcl_NC_006958_1_prot_WP_003862775_1_2685 or lcl_NC_006958_1_prot_WP_011013696_1_484 or lcl_NC_006958_1_prot_WP_011013982_1_902 or (lcl_NC_006958_1_prot_WP_003862775_1_2685 and lcl_NC_006958_1_prot_WP_011015403_1_2686) | -
Succinyl-diaminopimelate desuccinylase | N-Succinyl-LL-2,6-diaminoheptanedioate + H2O -> LL-2,6-Diaminoheptanedioate + Succinate | cytosol | 3.5.1.18 | lcl_NC_006958_1_prot_WP_011014127_1_1076 or lcl_NC_006958_1_prot_WP_011015415_1_2701 | -
Diaminopimelate epimerase | LL-2,6-Diaminoheptanedioate <-> Meso-2,6-Diaminoheptanedioate | cytosol | 5.1.1.7 | lcl_NC_006958_1_prot_WP_011014772_1_1842 | -
Diaminopimelate decarboxylase | Meso-2,6-Diaminoheptanedioate + H+ -> L-Lysine + CO2 | cytosol | 4.1.1.20 | lcl_NC_006958_1_prot_WP_011014180_1_1145 or lcl_NC_006958_1_prot_WP_011265883_1_2027 | -
D-serine deaminase | D-Serine -> Pyruvate + Ammonium | cytosol | 4.3.1.18 | lcl_NC_006958_1_prot_WP_011014507_1_1599 | -
O succinylhomoserine lyase  elimination   reversible | O-Succinyl-L-homoserine + H2O -> Ammonium + 2-Oxobutanoate + H+ + Succinate | cytosol | 4.2.99.9, 2.5.1.48, 4.3.1.- | lcl_NC_006958_1_prot_WP_011015127_1_2323 or lcl_NC_006958_1_prot_WP_011015376_1_2659 | -
Sucrose hydrolyzing enzyme | H2O + Sucrose -> D-Fructose + D-Glucose | cytosol | 2.4.1.10, 2.4.1.4, 3.2.1.26, 3.2.1.48, 3.2.1.10, 3.2.1.20, 2.4.1.9 | lcl_NC_006958_1_prot_WP_011014131_1_1083 or lcl_NC_006958_1_prot_WP_020948636_1_2521 | -
Urease | H2O + 2 H+ + Urea -> 2 Ammonium + CO2 | cytosol | 3.5.1.5 | lcl_NC_006958_1_prot_WP_003857708_1_85 or lcl_NC_006958_1_prot_WP_011013378_1_87 or (lcl_NC_006958_1_prot_WP_011013377_1_86 and lcl_NC_006958_1_prot_WP_011013378_1_87) or (lcl_NC_006958_1_prot_WP_003857708_1_85 and lcl_NC_006958_1_prot_WP_011013377_1_86 and lcl_NC_006958_1_prot_WP_011013378_1_87) or (lcl_NC_006958_1_prot_WP_003857703_1_90 and lcl_NC_006958_1_prot_WP_003857708_1_85 and lcl_NC_006958_1_prot_WP_011013378_1_87 and lcl_NC_006958_1_prot_WP_011013379_1_88 and lcl_NC_006958_1_prot_WP_011013380_1_89 and lcl_NC_006958_1_prot_WP_011013381_1_91) | -
Uridine hydrolase | H2O + Uridine -> Uracil + D-Ribose | cytosol | 3.2.2.3 | lcl_NC_006958_1_prot_WP_011014308_1_1324 or lcl_NC_006958_1_prot_WP_011014797_1_1875 | -
Xylulokinase | D-Xylulose + ATP -> H+ + D-Xylulose 5-phosphate + ADP | cytosol | 2.7.1.17 | lcl_NC_006958_1_prot_WP_011013398_1_113 | -
Adentylate kinase (ITP) | ITP + AMP <-> ADP + IDP | cytosol | - | lcl_NC_006958_1_prot_WP_003854403_1_537 | -
Nucleoside diphosphate kinase  ATPIDP | ATP + IDP -> ITP + ADP | cytosol | 2.7.4.6 | lcl_NC_006958_1_prot_WP_003859294_1_2253 | -
Nucleoside-triphosphatase (ITP) | ITP + H2O -> H+ + IDP + Phosphate | cytosol | 3.6.1.5, 3.6.1.- | lcl_NC_006958_1_prot_WP_003863555_1_738 | -
Nucleoside triphosphate pyrophosphorylase (itp) | H2O + ITP -> Diphosphate + H+ + IMP | cytosol | 3.6.1.8, 3.6.1.9, 3.6.1.- | lcl_NC_006958_1_prot_WP_011015172_1_2380 | -
ALCD3 | 1-Propanol + NAD+ <-> NADH + H+ + Propanal | cytosol | - | lcl_NC_006958_1_prot_WP_011015597_1_2920 | -
Alcohol dehydrogenase Propanal | NADH + H+ + Propanal <-> 1-Propanol + NAD+ | cytosol | 1.1.1.51, 1.1.1.2, 1.1.1.1, 1.1.1.202, 1.1.1.21 | lcl_NC_006958_1_prot_WP_011015597_1_2920 | -
Aldehyde dehydrogenase  propanal  NAD | H2O + NAD+ + Propanal -> NADH + Propionate (n-C3:0) + 2 H+ | cytosol | - | lcl_NC_006958_1_prot_WP_011013720_1_527 or lcl_NC_006958_1_prot_WP_011015295_1_2545 | -
Aldehyde dehydrogenase (propanal, NADP) | H2O + NADP+ + Propanal -> NADPH + Propionate (n-C3:0) + 2 H+ | cytosol | - | lcl_NC_006958_1_prot_WP_011015386_1_2669 | -
Methylmalonate-semialdehyde dehydrogenase (propanol) | CoA + NAD+ + Propanal <-> NADH + Propanoyl-CoA + H+ | cytosol | 1.2.1.87 | lcl_NC_006958_1_prot_WP_011013433_1_159 | -
Phosphate acetyltransferase | Propanoyl-CoA + Phosphate -> Propanoyl phosphate + CoA | cytosol | 2.3.1.8, 2.3.1.222 | lcl_NC_006958_1_prot_WP_011015350_1_2628 | -
CYO1a | Ubiquinol [cytosol] + 2 H+ [cytosol] + 2 Ferricytochrome c [cytosol] -> Ubiquinone [cytosol] + 2 Ferrocytochrome c [cytosol] + 2 H+ [extracellular space] | several | - | lcl_NC_006958_1_prot_WP_003856609_1_2082 and lcl_NC_006958_1_prot_WP_011014946_1_2083 and lcl_NC_006958_1_prot_WP_011014947_1_2084 | -
CYO1b | 2 Ferrocytochrome c + 0.5 O2 -> H2O + 2 Ferricytochrome c | cytosol | - | lcl_NC_006958_1_prot_WP_003859659_1_2085 and lcl_NC_006958_1_prot_WP_011014455_1_1528 and lcl_NC_006958_1_prot_WP_011014951_1_2087 and lcl_NC_006958_1_prot_WP_011015188_1_2403 | -
1,4-alpha-glucan branching enzyme (glycogen -> bglycogen) | Glycogen -> Branching glycogen | cytosol | 2.4.1.18 | lcl_NC_006958_1_prot_WP_011014214_1_1188 | -
Glycogen phosphorylase | Branching glycogen + Phosphate -> D-Glucose 1-phosphate | cytosol | 2.4.1.1 | lcl_NC_006958_1_prot_WP_011014275_1_1268 | -
Glycogen debranching enzyme (bglycogen -> glycogen) | Branching glycogen -> Glycogen | cytosol | 2.4.1.18 | lcl_NC_006958_1_prot_WP_011014885_1_1999 | -
Glycogen phosphorylase | Glycogen + Phosphate -> D-Glucose 1-phosphate | cytosol | - | lcl_NC_006958_1_prot_WP_011014214_1_1188 or lcl_NC_006958_1_prot_WP_011014275_1_1268 or lcl_NC_006958_1_prot_WP_011014871_1_1979 | -
Riboflavin kinase | Riboflavin + ATP -> H+ + ADP + FMN | cytosol | 2.7.1.26 | lcl_NC_006958_1_prot_WP_011014410_1_1465 or lcl_NC_006958_1_prot_WP_011014798_1_1876 | -
Riboflavin synthase | 4-(1-D-Ribitylamino)-5-aminouracil + 3,4-dihydroxy-2-butanone 4-phosphate -> 2 H2O + 6,7-Dimethyl-8-(1-D-ribityl)lumazine + Phosphate | cytosol | 2.5.1.78, 2.5.1.9 | lcl_NC_006958_1_prot_WP_003856018_1_1549 and lcl_NC_006958_1_prot_WP_011014470_1_1551 | -
Riboflavin synthase | 2 6,7-Dimethyl-8-(1-D-ribityl)lumazine -> Riboflavin + 4-(1-D-Ribitylamino)-5-aminouracil | cytosol | 2.5.1.9 | lcl_NC_006958_1_prot_WP_003856018_1_1549 and lcl_NC_006958_1_prot_WP_011014470_1_1551 | -
DTDP-4-dehydrorhamnose reductase | H+ + NADPH + DTDP-4-dehydro-6-deoxy-L-mannose -> DTDP-L-rhamnose + NADP+ | cytosol | 1.1.1.133 | lcl_NC_006958_1_prot_WP_011013573_1_328 | -
TDPDRRr | DTDP-L-rhamnose + NADP+ <-> NADPH + H+ + DTDP-4-dehydro-6-deoxy-L-mannose | cytosol | - | lcl_NC_006958_1_prot_WP_011013573_1_328 | -

Subsystem: G cgb01100